One subsystem of SRR9274879.asm1 (Gibbons-Lab/2021_microbiome_course_data), a genome-scale metabolic model of an organism or community that the file does not name: 198 reactions and 99 genes (part 2 of 2).
The model file names no subsystems; reactions are grouped by the subsystem or pathway that their identifiers have in BiGG, VMH, KEGG or MetaCyc, so a group may be only a fragment of its pathway.

reaction | equation | compartment | EC | gene rule | PMID
Ornithine transport via ABC system (periplasm) | ATP [cytosol] + H2O [cytosol] + Ornithine [periplasm] -> ADP [cytosol] + H+ [cytosol] + Ornithine [cytosol] + Phosphate [cytosol] | several | 3.6.3.21 | k141_79_85 or (k141_53_119 and k141_95_42) or (k141_53_119 and k141_95_44) or (k141_79_85 and k141_95_42) or (k141_79_84 and k141_79_85 and k141_95_44) or (k141_79_112 and k141_79_114 and k141_79_115 and k141_95_42) | -
Phosphatidate transport via ABC system (n-C12:0, periplasm) | ATP [cytosol] + H2O [cytosol] + 1,2-didodecanoyl-sn-glycerol 3-phosphate [cytosol] -> ADP [cytosol] + H+ [cytosol] + 1,2-didodecanoyl-sn-glycerol 3-phosphate [periplasm] + Phosphate [cytosol] | several | - | k141_56_14 | -
Phosphatidate transport via ABC system (n-C14:0, periplasm) | ATP [cytosol] + H2O [cytosol] + 1,2-ditetradecanoyl-sn-glycerol 3-phosphate [cytosol] -> ADP [cytosol] + H+ [cytosol] + 1,2-ditetradecanoyl-sn-glycerol 3-phosphate [periplasm] + Phosphate [cytosol] | several | - | k141_56_14 | -
Phosphatidate transport via ABC system (n-C14:1, periplasm) | ATP [cytosol] + H2O [cytosol] + 1,2-ditetradec-7-enoyl-sn-glycerol 3-phosphate [cytosol] -> ADP [cytosol] + H+ [cytosol] + 1,2-ditetradec-7-enoyl-sn-glycerol 3-phosphate [periplasm] + Phosphate [cytosol] | several | - | k141_56_14 | -
Phosphatidate transport via ABC system (n-C16:0, periplasm) | ATP [cytosol] + H2O [cytosol] + 1,2-dihexadecanoyl-sn-glycerol 3-phosphate [cytosol] -> ADP [cytosol] + H+ [cytosol] + 1,2-dihexadecanoyl-sn-glycerol 3-phosphate [periplasm] + Phosphate [cytosol] | several | - | k141_56_14 | -
Phosphatidate transport via ABC system (n-C16:1, periplasm) | ATP [cytosol] + H2O [cytosol] + 1,2-dihexadec-9-enoyl-sn-glycerol 3-phosphate [cytosol] -> ADP [cytosol] + H+ [cytosol] + 1,2-dihexadec-9-enoyl-sn-glycerol 3-phosphate [periplasm] + Phosphate [cytosol] | several | - | k141_56_14 | -
Phosphatidate transport via ABC system (n-C18:0, periplasm) | ATP [cytosol] + H2O [cytosol] + 1,2-dioctadecanoyl-sn-glycerol 3-phosphate [cytosol] -> ADP [cytosol] + H+ [cytosol] + 1,2-dioctadecanoyl-sn-glycerol 3-phosphate [periplasm] + Phosphate [cytosol] | several | - | k141_56_14 | -
Phosphatidate transport via ABC system (n-C18:1, periplasm) | ATP [cytosol] + H2O [cytosol] + 1,2-dioctadec-11-enoyl-sn-glycerol 3-phosphate [cytosol] -> ADP [cytosol] + H+ [cytosol] + 1,2-dioctadec-11-enoyl-sn-glycerol 3-phosphate [periplasm] + Phosphate [cytosol] | several | - | k141_56_14 | -
Phosphatidylethanolamine transport via ABC system (n-C12:0, periplasm) | ATP [cytosol] + H2O [cytosol] + Phosphatidylethanolamine (didodecanoyl, n-C12:0) [cytosol] -> ADP [cytosol] + H+ [cytosol] + Phosphatidylethanolamine (didodecanoyl, n-C12:0) [periplasm] + Phosphate [cytosol] | several | - | k141_56_14 | -
Phosphatidylethanolamine transport via ABC system (n-C14:0, periplasm) | ATP [cytosol] + H2O [cytosol] + Phosphatidylethanolamine (ditetradecanoyl, n-C14:0) [cytosol] -> ADP [cytosol] + H+ [cytosol] + Phosphatidylethanolamine (ditetradecanoyl, n-C14:0) [periplasm] + Phosphate [cytosol] | several | - | k141_56_14 | -
Phosphatidylethanolamine transport via ABC system (n-C14:1, periplasm) | ATP [cytosol] + H2O [cytosol] + Phosphatidylethanolamine (ditetradec-7-enoyl, n-C14:1) [cytosol] -> ADP [cytosol] + H+ [cytosol] + Phosphatidylethanolamine (ditetradec-7-enoyl, n-C14:1) [periplasm] + Phosphate [cytosol] | several | - | k141_56_14 | -
Phosphatidylethanolamine transport via ABC system (n-C16:0, periplasm) | ATP [cytosol] + H2O [cytosol] + Phosphatidylethanolamine (dihexadecanoyl, n-C16:0) [cytosol] -> ADP [cytosol] + H+ [cytosol] + Phosphatidylethanolamine (dihexadecanoyl, n-C16:0) [periplasm] + Phosphate [cytosol] | several | - | k141_56_14 | -
Phosphatidylethanolamine transport via ABC system (n-C16:1, periplasm) | ATP [cytosol] + H2O [cytosol] + Phosphatidylethanolamine (dihexadec-9enoyl, n-C16:1) [cytosol] -> ADP [cytosol] + H+ [cytosol] + Phosphatidylethanolamine (dihexadec-9enoyl, n-C16:1) [periplasm] + Phosphate [cytosol] | several | - | k141_56_14 | -
Phosphatidylethanolamine transport via ABC system (n-C18:0, periplasm) | ATP [cytosol] + H2O [cytosol] + Phosphatidylethanolamine (dioctadecanoyl, n-C18:0) [cytosol] -> ADP [cytosol] + H+ [cytosol] + Phosphatidylethanolamine (dioctadecanoyl, n-C18:0) [periplasm] + Phosphate [cytosol] | several | - | k141_56_14 | -
Phosphatidylethanolamine transport via ABC system (n-C18:1, periplasm) | ATP [cytosol] + H2O [cytosol] + Phosphatidylethanolamine (dioctadec-11-enoyl, n-C18:1) [cytosol] -> ADP [cytosol] + H+ [cytosol] + Phosphatidylethanolamine (dioctadec-11-enoyl, n-C18:1) [periplasm] + Phosphate [cytosol] | several | - | k141_56_14 | -
Phosphatidylglycerol transport via ABC system (n-C12:0, periplasm) | ATP [cytosol] + H2O [cytosol] + Phosphatidylglycerol (didodecanoyl, n-C12:0) [cytosol] -> ADP [cytosol] + H+ [cytosol] + Phosphatidylglycerol (didodecanoyl, n-C12:0) [periplasm] + Phosphate [cytosol] | several | - | k141_56_14 | -
Phosphatidylglycerol transport via ABC system (n-C14:0, periplasm) | ATP [cytosol] + H2O [cytosol] + Phosphatidylglycerol (ditetradecanoyl, n-C14:0) [cytosol] -> ADP [cytosol] + H+ [cytosol] + Phosphatidylglycerol (ditetradecanoyl, n-C14:0) [periplasm] + Phosphate [cytosol] | several | - | k141_56_14 | -
Phosphatidylglycerol transport via ABC system (n-C14:1, periplasm) | ATP [cytosol] + H2O [cytosol] + Phosphatidylglycerol (ditetradec-7-enoyl, n-C14:1) [cytosol] -> ADP [cytosol] + H+ [cytosol] + Phosphatidylglycerol (ditetradec-7-enoyl, n-C14:1) [periplasm] + Phosphate [cytosol] | several | - | k141_56_14 | -
Phosphatidylglycerol transport via ABC system (n-C16:0, periplasm) | ATP [cytosol] + H2O [cytosol] + Phosphatidylglycerol (dihexadecanoyl, n-C16:0) [cytosol] -> ADP [cytosol] + H+ [cytosol] + Phosphatidylglycerol (dihexadecanoyl, n-C16:0) [periplasm] + Phosphate [cytosol] | several | - | k141_56_14 | -
Phosphatidylglycerol transport via ABC system (n-C16:1, periplasm) | ATP [cytosol] + H2O [cytosol] + Phosphatidylglycerol (dihexadec-9-enoyl, n-C16:1) [cytosol] -> ADP [cytosol] + H+ [cytosol] + Phosphatidylglycerol (dihexadec-9-enoyl, n-C16:1) [periplasm] + Phosphate [cytosol] | several | - | k141_56_14 | -
Phosphatidylglycerol transport via ABC system (n-C18:0, periplasm) | ATP [cytosol] + H2O [cytosol] + Phosphatidylglycerol (dioctadecanoyl, n-C18:0) [cytosol] -> ADP [cytosol] + H+ [cytosol] + Phosphatidylglycerol (dioctadecanoyl, n-C18:0) [periplasm] + Phosphate [cytosol] | several | - | k141_56_14 | -
Phosphatidylglycerol transport via ABC system (n-C18:1, periplasm) | ATP [cytosol] + H2O [cytosol] + Phosphatidylglycerol (dioctadec-11-enoyl, n-C18:1) [cytosol] -> ADP [cytosol] + H+ [cytosol] + Phosphatidylglycerol (dioctadec-11-enoyl, n-C18:1) [periplasm] + Phosphate [cytosol] | several | - | k141_56_14 | -
Phosphatidylglycerophosphate transport via ABC system (n-C12:0, periplasm) | ATP [cytosol] + H2O [cytosol] + Phosphatidylglycerophosphate (didodecanoyl, n-C12:0) [cytosol] -> ADP [cytosol] + H+ [cytosol] + Phosphatidylglycerophosphate (didodecanoyl, n-C12:0) [periplasm] + Phosphate [cytosol] | several | - | k141_56_14 | -
Phosphatidylglycerophosphate transport via ABC system (n-C14:0, periplasm) | ATP [cytosol] + H2O [cytosol] + Phosphatidylglycerophosphate (ditetradecanoyl, n-C14:0) [cytosol] -> ADP [cytosol] + H+ [cytosol] + Phosphatidylglycerophosphate (ditetradecanoyl, n-C14:0) [periplasm] + Phosphate [cytosol] | several | - | k141_56_14 | -
Phosphatidylglycerophosphate transport via ABC system (n-C14:1, periplasm) | ATP [cytosol] + H2O [cytosol] + Phosphatidylglycerophosphate (ditetradec-7-enoyl, n-C14:1) [cytosol] -> ADP [cytosol] + H+ [cytosol] + Phosphatidylglycerophosphate (ditetradec-7-enoyl, n-C14:1) [periplasm] + Phosphate [cytosol] | several | - | k141_56_14 | -
Phosphatidylglycerophosphate transport via ABC system (n-C16:0, periplasm) | ATP [cytosol] + H2O [cytosol] + Phosphatidylglycerophosphate (dihexadecanoyl, n-C16:0) [cytosol] -> ADP [cytosol] + H+ [cytosol] + Phosphatidylglycerophosphate (dihexadecanoyl, n-C16:0) [periplasm] + Phosphate [cytosol] | several | - | k141_56_14 | -
Phosphatidylglycerophosphate transport via ABC system (n-C16:1, periplasm) | ATP [cytosol] + H2O [cytosol] + Phosphatidylglycerophosphate (dihexadec-9-enoyl, n-C16:1) [cytosol] -> ADP [cytosol] + H+ [cytosol] + Phosphatidylglycerophosphate (dihexadec-9-enoyl, n-C16:1) [periplasm] + Phosphate [cytosol] | several | - | k141_56_14 | -
Phosphatidylglycerophosphate transport via ABC system (n-C18:0, periplasm) | ATP [cytosol] + H2O [cytosol] + Phosphatidylglycerophosphate (dioctadecanoyl, n-C18:0) [cytosol] -> ADP [cytosol] + H+ [cytosol] + Phosphatidylglycerophosphate (dioctadecanoyl, n-C18:0) [periplasm] + Phosphate [cytosol] | several | - | k141_56_14 | -
Phosphatidylglycerophosphate transport via ABC system (n-C18:1, periplasm) | ATP [cytosol] + H2O [cytosol] + Phosphatidylglycerophosphate (dioctadec-11-enoyl, n-C18:1) [cytosol] -> ADP [cytosol] + H+ [cytosol] + Phosphatidylglycerophosphate (dioctadec-11-enoyl, n-C18:1) [periplasm] + Phosphate [cytosol] | several | - | k141_56_14 | -
Na+/Propionate symporter (periplasm) | Sodium [periplasm] + Propionate (n-C3:0) [periplasm] -> Sodium [cytosol] + Propionate (n-C3:0) [cytosol] | several | - | k141_1_35 | -
L-proline transport via ABC system (periplasm) | ATP [cytosol] + H2O [cytosol] + L-Proline [periplasm] -> ADP [cytosol] + H+ [cytosol] + Phosphate [cytosol] + L-Proline [cytosol] | several | - | k141_56_36 or k141_79_119 or (k141_79_113 and k141_95_43 and k141_95_45) or (k141_79_54 and k141_85_52 and k141_85_53 and k141_85_54 and k141_85_55) | -
L-proline reversible transport via proton symport (periplasm) | H+ [periplasm] + L-Proline [periplasm] -> H+ [cytosol] + L-Proline [cytosol] | several | - | k141_85_25 | -
Na+/Proline-L symporter (periplasm) | Sodium [periplasm] + L-Proline [periplasm] -> Sodium [cytosol] + L-Proline [cytosol] | several | - | k141_1_35 | -
Putrescine transport via ABC system (periplasm) | ATP [cytosol] + H2O [cytosol] + Putrescine [periplasm] -> ADP [cytosol] + H+ [cytosol] + Phosphate [cytosol] + Putrescine [cytosol] | several | 3.6.3.31 | k141_27_66 or k141_47_67 or k141_65_4 or k141_74_11 or k141_79_77 or k141_83_90 or (k141_24_5 and k141_47_67) | -
Putrescine transport in via proton symport | H+ [periplasm] + Putrescine [periplasm] -> H+ [cytosol] + Putrescine [cytosol] | several | - | k141_79_103 | -
Quinate transport (periplasm) | Quinate [periplasm] <-> Quinate [cytosol] | several | - | - | -
Quinateproton symport transport | H+ [periplasm] + Quinate [periplasm] -> H+ [cytosol] + Quinate [cytosol] | several | - | k141_85_41 | -
R 3 Hydroxy acid transport diffusion C101   periplasm | 3 Hydroxy 4Z decenic acid [periplasm] <-> 3 Hydroxy 4Z decenic acid [cytosol] | several | - | - | -
R 3 Hydroxy acid transport diffusion C80   periplasm | 3 hydroxyoctanoic acid [periplasm] <-> 3 hydroxyoctanoic acid [cytosol] | several | - | - | -
D-ribose transport via ABC system (periplasm) | ATP [cytosol] + H2O [cytosol] + D-Ribose [periplasm] -> ADP [cytosol] + H+ [cytosol] + Phosphate [cytosol] + D-Ribose [cytosol] | several | 3.6.3.17 | k141_27_23 or k141_39_2 or k141_53_74 or k141_79_15 | -
Salmochelin S4 transport via ABC system periplasm | ATP [cytosol] + H2O [cytosol] + Salmochelin-S4 [cytosol] -> ADP [cytosol] + H+ [cytosol] + Phosphate [cytosol] + Salmochelin-S4 [periplasm] | several | - | k141_56_15 | -
L-serine via sodium symport (periplasm) | Sodium [periplasm] + L-Serine [periplasm] -> Sodium [cytosol] + L-Serine [cytosol] | several | - | k141_79_88 | -
Shikimate transport in via proton symport (periplasm) | H+ [periplasm] + Shikimate [periplasm] -> H+ [cytosol] + Shikimate [cytosol] | several | - | k141_85_41 | -
Sulfite transport via ABC system (periplasm) | ATP [cytosol] + H2O [cytosol] + Sulfite [periplasm] -> ADP [cytosol] + H+ [cytosol] + Phosphate [cytosol] + Sulfite [cytosol] | several | - | k141_47_67 or (k141_56_50 and k141_83_90 and k141_85_33) | -
Sucrose transport via PEP:Pyr  (periplasm) | Phosphoenolpyruvate [cytosol] + Sucrose [periplasm] -> Pyruvate [cytosol] + Sucrose 6-phosphate [cytosol] | several | - | k141_89_16 | -
L-threonine transport via ABC system (periplasm) | ATP [cytosol] + H2O [cytosol] + L-Threonine [periplasm] -> ADP [cytosol] + H+ [cytosol] + Phosphate [cytosol] + L-Threonine [cytosol] | several | - | k141_79_55 and k141_79_56 and k141_79_57 and k141_79_58 | -
L-threonine  via sodium symport (periplasm) | Sodium [periplasm] + L-Threonine [periplasm] -> Sodium [cytosol] + L-Threonine [cytosol] | several | - | k141_79_88 | -
Trinitrotoluene transport via diffusion  periplasm to cytosol  irreversible | 2 4 6 Trinitrotoluene [periplasm] -> 2 4 6 Trinitrotoluene [cytosol] | several | - | - | -
Trehalose transport via PEP:Pyr PTS (periplasm) | Phosphoenolpyruvate [cytosol] + Trehalose [periplasm] -> Pyruvate [cytosol] + Alpha,alpha'-Trehalose 6-phosphate [cytosol] | several | 2.7.1.69 | k141_32_110 or k141_89_16 | -
UHBZ1t LPAREN pp RPAREN | 4-Hydroxybenzoate [periplasm] + H+ [periplasm] -> 4-Hydroxybenzoate [cytosol] + H+ [cytosol] | several | - | k141_83_142 | -
Uric acid transporter | H+ [periplasm] + Urate [periplasm] -> H+ [cytosol] + Urate [cytosol] | several | - | k141_53_124 | -
Uracil transport in via proton symport (periplasm) | H+ [periplasm] + Uracil [periplasm] -> H+ [cytosol] + Uracil [cytosol] | several | - | k141_53_124 or k141_86_35 | -
Urea transport via facilitate diffusion (periplasm) | Urea [periplasm] <-> Urea [cytosol] | several | - | k141_74_32 | -
L-valine transport via ABC system (periplasm) | ATP [cytosol] + H2O [cytosol] + L-Valine [periplasm] -> ADP [cytosol] + H+ [cytosol] + Phosphate [cytosol] + L-Valine [cytosol] | several | - | (k141_79_113 and k141_95_43 and k141_95_45) or (k141_79_55 and k141_79_56 and k141_79_57 and k141_79_58) | -
Xanthine transport in via proton symport (periplasm) | H+ [periplasm] + Xanthine [periplasm] -> H+ [cytosol] + Xanthine [cytosol] | several | - | k141_53_124 or k141_86_35 | -
D-xylose transport via ABC system (periplasm) | ATP [cytosol] + H2O [cytosol] + D-Xylose [periplasm] -> ADP [cytosol] + H+ [cytosol] + Phosphate [cytosol] + D-Xylose [cytosol] | several | - | k141_39_2 | -
D-xylose transport in via proton symport (periplasm) | H+ [periplasm] + D-Xylose [periplasm] -> H+ [cytosol] + D-Xylose [cytosol] | several | - | k141_56_17 or k141_63_8 or k141_83_33 | -
Autoinducer-2 ABC transporter | ATP [cytosol] + H2O [cytosol] + (2R,4S)-2-methyl-2,3,3,4-tetrahydroxytetrahydrofuran [periplasm] -> ADP [cytosol] + H+ [cytosol] + (2R,4S)-2-methyl-2,3,3,4-tetrahydroxytetrahydrofuran [cytosol] + Phosphate [cytosol] | several | - | k141_85_52 | -
Quorum signal AI-2 exporter | (2R,4S)-2-methyl-2,3,3,4-tetrahydroxytetrahydrofuran [cytosol] -> (2R,4S)-2-methyl-2,3,3,4-tetrahydroxytetrahydrofuran [periplasm] | several | - | - | -
L-arabinose transport via ABC system (periplasm) | L-Arabinose [periplasm] + ATP [cytosol] + H2O [cytosol] -> ADP [cytosol] + L-Arabinose [cytosol] + H+ [cytosol] + Phosphate [cytosol] | several | 3.6.3.17 | k141_53_74 | -
L-arabinose transport via proton antiport (periplasm) | L-Arabinose [cytosol] + H+ [periplasm] -> L-Arabinose [periplasm] + H+ [cytosol] | several | - | k141_83_83 or k141_95_38 | -
L-arabinose transport via proton symport (periplasm) | L-Arabinose [periplasm] + H+ [periplasm] -> L-Arabinose [cytosol] + H+ [cytosol] | several | - | k141_56_17 | -
Cadmium (Cd+2) transport out via proton antiport (periplasm) | Cadmium [cytosol] + H+ [periplasm] + Potassium [periplasm] -> Cadmium [periplasm] + H+ [cytosol] + Potassium [cytosol] | several | - | k141_83_97 | -
Ammonium transport out via K+ antiport (periplasm) | Potassium [cytosol] + Ammonium [periplasm] -> Potassium [periplasm] + Ammonium [cytosol] | several | - | k141_90_35 | -
Cobalt transport out via proton antiporter (periplasm) | Co2+ [cytosol] + H+ [periplasm] + Potassium [periplasm] -> Co2+ [periplasm] + H+ [cytosol] + Potassium [cytosol] | several | - | k141_83_97 | -
Nickel transport out via antiport (periplasm) | H+ [periplasm] + Potassium [periplasm] + Nickel [cytosol] -> H+ [cytosol] + Potassium [cytosol] + Nickel [periplasm] | several | - | k141_83_97 | -
Zinc transport out via antiport (periplasm) | H+ [periplasm] + Potassium [periplasm] + Zinc [cytosol] -> H+ [cytosol] + Potassium [cytosol] + Zinc [periplasm] | several | - | k141_83_97 | -
Choline transport via ABC system (periplasm) | ATP [cytosol] + Choline [periplasm] + H2O [cytosol] -> ADP [cytosol] + Choline [cytosol] + H+ [cytosol] + Phosphate [cytosol] | several | - | k141_53_59 | -
Choline transport via proton antiport (periplasm) | Choline [cytosol] + H+ [periplasm] -> Choline [periplasm] + H+ [cytosol] | several | - | - | -
D-carnitine transport via ABC system (periplasm) | ATP [cytosol] + D-Carnitine [periplasm] + H2O [cytosol] -> ADP [cytosol] + D-Carnitine [cytosol] + H+ [cytosol] + Phosphate [cytosol] | several | - | k141_56_36 | -
L-carnitine/D-carnitine antiporter (periplasm) | D-Carnitine [cytosol] + L-Carnitine [periplasm] -> D-Carnitine [periplasm] + L-Carnitine [cytosol] | several | - | - | -
Chromate transport via ABC system (periplasm) | ATP [cytosol] + Chromate [periplasm] + H2O [cytosol] -> ADP [cytosol] + Chromate [cytosol] + H+ [cytosol] + Phosphate [cytosol] | several | - | k141_47_67 or (k141_56_50 and k141_83_90 and k141_85_33) | -
Chromate transport out via proton antiport (cytoplasm to periplasm) | Chromate [cytosol] + H+ [periplasm] -> Chromate [periplasm] + H+ [cytosol] | several | - | - | -
L-cysteine export via ABC system (cytoplasm to periplasm) | ATP [cytosol] + L-Cysteine [cytosol] + H2O [cytosol] -> ADP [cytosol] + L-Cysteine [periplasm] + H+ [cytosol] + Phosphate [cytosol] | several | 3.6.3.21 | k141_74_90 or k141_85_6 or (k141_74_90 and k141_75_44) | -
L-cysteine uptake via ABC system (periplasm) | ATP [cytosol] + L-Cysteine [periplasm] + H2O [cytosol] -> ADP [cytosol] + L-Cysteine [cytosol] + H+ [cytosol] + Phosphate [cytosol] | several | 3.6.3.21 | (k141_79_114 and k141_95_47) or (k141_79_114 and k141_79_115 and k141_95_47) | -
D-arabinose transport via proton symport (periplasm) | D Arabinose [periplasm] + H+ [periplasm] -> D Arabinose [cytosol] + H+ [cytosol] | several | - | k141_56_17 | -
D-arabinose transport via proton antiport (periplasm) | D Arabinose [cytosol] + H+ [periplasm] -> D Arabinose [periplasm] + H+ [cytosol] | several | - | - | -
Glycine betaine transport via ABC system (periplasm) | ATP [cytosol] + Glycine betaine [periplasm] + H2O [cytosol] -> ADP [cytosol] + Glycine betaine [cytosol] + H+ [cytosol] + Phosphate [cytosol] | several | - | k141_53_59 | -
Glycine betaine transport via proton antiport (periplasm) | Glycine betaine [cytosol] + H+ [periplasm] -> Glycine betaine [periplasm] + H+ [cytosol] | several | - | - | -
Glycine transport in via proton symport (periplasm) | Glycine [periplasm] + H+ [periplasm] -> Glycine [cytosol] + H+ [cytosol] | several | - | k141_85_12 | -
Glycine transport via facillitated diffusion | Glycine [cytosol] <-> Glycine [periplasm] | several | - | k141_74_32 | -
Glutathione export via ABC system (cytoplasm to periplasm) | ATP [cytosol] + Reduced glutathione [cytosol] + H2O [cytosol] -> ADP [cytosol] + Reduced glutathione [periplasm] + H+ [cytosol] + Phosphate [cytosol] | several | - | k141_56_14 or k141_74_90 or k141_85_6 or (k141_74_90 and k141_75_44) | -
Reduced glutathione via ABC system (periplasm) | ATP [cytosol] + Reduced glutathione [periplasm] + H2O [cytosol] -> ADP [cytosol] + Reduced glutathione [cytosol] + H+ [cytosol] + Phosphate [cytosol] | several | - | (k141_83_121 and k141_83_152 and k141_83_153) or (k141_74_57 and k141_83_121 and k141_83_152 and k141_83_153) or (k141_83_121 and k141_83_151 and k141_83_152 and k141_83_153) | -
Lactose transport via proton aniport (periplasm) | H+ [periplasm] + Lactose [cytosol] -> H+ [cytosol] + Lactose [periplasm] | several | - | k141_83_83 or k141_95_38 | -
Lactose transport via proton symport (periplasm) | H+ [periplasm] + Lactose [periplasm] -> H+ [cytosol] + Lactose [cytosol] | several | - | k141_83_42 | -
Melibiose transport in via symport (periplasm) | H+ [periplasm] + Melibiose [periplasm] -> H+ [cytosol] + Melibiose [cytosol] | several | - | k141_63_8 | -
Melibiose transport in via antiport (periplasm) | H+ [periplasm] + Melibiose [cytosol] -> H+ [cytosol] + Melibiose [periplasm] | several | - | k141_83_83 or k141_95_38 | -
Manganese transport in via permease (no H+) | Manganese [cytosol] -> Manganese [periplasm] | several | - | k141_74_61 | -
Manganese (Mn+2) transport in via proton symport (periplasm) | H+ [periplasm] + Manganese [periplasm] -> H+ [cytosol] + Manganese [cytosol] | several | - | k141_27_23 or k141_74_98 | -
Protoheme transport via ABC system  periplasm to cytosol | ATP [cytosol] + H2O [cytosol] + Protoheme [periplasm] -> ADP [cytosol] + H+ [cytosol] + Protoheme [cytosol] + Phosphate [cytosol] | several | - | k141_53_74 | -
Protoheme transport via ABC system (periplasm) | ATP [cytosol] + H2O [cytosol] + Protoheme [cytosol] -> ADP [cytosol] + H+ [cytosol] + Protoheme [periplasm] + Phosphate [cytosol] | several | 3.6.3.41 | - | -
L-phenylalanine reversible transport via proton symport (periplasm) | H+ [periplasm] + L-Phenylalanine [periplasm] -> H+ [cytosol] + L-Phenylalanine [cytosol] | several | - | k141_85_25 or k141_85_63 | -
L-phenylalanine transport out (periplasm) | L-Phenylalanine [cytosol] -> L-Phenylalanine [periplasm] | several | - | k141_85_63 | -
Spermidine transport via ABC system (periplasm) | ATP [cytosol] + H2O [cytosol] + Spermidine [periplasm] -> ADP [cytosol] + H+ [cytosol] + Phosphate [cytosol] + Spermidine [cytosol] | several | 3.6.3.31 | k141_47_67 or k141_65_4 or (k141_24_5 and k141_47_67) | -
Spermidine transport out via proton antiport (periplasm) | H+ [periplasm] + Spermidine [cytosol] -> H+ [cytosol] + Spermidine [periplasm] | several | - | - | -
L-tryptophan reversible transport via proton symport (periplasm) | H+ [periplasm] + L-Tryptophan [periplasm] -> H+ [cytosol] + L-Tryptophan [cytosol] | several | - | k141_85_25 or k141_85_63 | -
L-tryptophan transport out (periplasm) | L-Tryptophan [cytosol] -> L-Tryptophan [periplasm] | several | - | k141_85_63 | -
L-tyrosine reversible transport via proton symport (periplasm) | H+ [periplasm] + L-Tyrosine [periplasm] -> H+ [cytosol] + L-Tyrosine [cytosol] | several | - | k141_85_25 or k141_85_63 | -
L-tyrosine transport out (periplasm) | L-Tyrosine [cytosol] -> L-Tyrosine [periplasm] | several | - | k141_85_63 | -

Subsystem: Transport, Inner Membrane